A KEGG organism pathway
Organism: Caldicellulosiruptor morganii (Prokaryotes > Bacteria > other Bacillota > Caldicellulosiruptor)
Projected from a reference pathway through KEGG orthologs, so not all of it need apply to this organism.

## Reaction sequence 1
Step 1: L-Aspartate => Iminoaspartate. L-Aspartate + Oxygen <=> Iminoaspartate + Hydrogen peroxide (R00481, EC 1.4.3.16). Catalysed by L-aspartate oxidase: nadB (OTK00_001416).
Step 2: Iminoaspartate => Quinolinate. Quinolinate + 2 H2O + Orthophosphate <=> Iminoaspartate + Glycerone phosphate (R04292, EC 2.5.1.72). Catalysed by quinolinate synthase: nadA (OTK00_001417).
Step 3: Quinolinate => Nicotinate D-ribonucleotide. Nicotinate D-ribonucleotide + Diphosphate + CO2 <=> Quinolinate + 5-Phospho-alpha-D-ribose 1-diphosphate (R03348, EC 2.4.2.19). Catalysed by nicotinate-nucleotide pyrophosphorylase (carboxylating): nadC (OTK00_001414).
Step 4: Nicotinate D-ribonucleotide => Deamino-NAD+. ATP + Nicotinate D-ribonucleotide <=> Diphosphate + Deamino-NAD+ (R03005, EC 2.7.7.18). Catalysed by nicotinate-nucleotide adenylyltransferase: nadD (OTK00_001379).
Step 5: Deamino-NAD+ => NAD+. ATP + Deamino-NAD+ + L-Glutamine + H2O <=> AMP + Diphosphate + NAD+ + L-Glutamate (R00257, EC 6.3.5.1). Catalysed by NAD+ synthase (glutamine-hydrolysing): OTK00_000080.

## Reaction sequence 2
Step 1: Tetrahydrofolate => 5,10-Methylenetetrahydrofolate. 5,10-Methylenetetrahydrofolate + Glycine + H2O <=> Tetrahydrofolate + L-Serine (R00945, EC 2.1.2.1). Catalysed by glycine hydroxymethyltransferase: OTK00_001042.
Step 2: 5,10-Methylenetetrahydrofolate <=> 5,10-Methenyltetrahydrofolate. 5,10-Methylenetetrahydrofolate + NADP+ <=> 5,10-Methenyltetrahydrofolate + NADPH (R01220, EC 1.5.1.5). Catalysed by methylenetetrahydrofolate dehydrogenase (NADP+) / methenyltetrahydrofolate cyclohydrolase: folD (OTK00_000981).
Step 3: 5,10-Methenyltetrahydrofolate <=> 10-Formyltetrahydrofolate. 5,10-Methenyltetrahydrofolate + H2O <=> 10-Formyltetrahydrofolate + H+ (R01655, EC 3.5.4.9). Catalysed by methylenetetrahydrofolate dehydrogenase (NADP+) / methenyltetrahydrofolate cyclohydrolase: folD.
Step 4: 10-Formyltetrahydrofolate => Tetrahydrofolate. Tetrahydrofolate + Formate + ATP <=> ADP + Orthophosphate + 10-Formyltetrahydrofolate (R00943, EC 6.3.4.3). Catalysed by formate--tetrahydrofolate ligase: OTK00_002006.

## Reaction sequence 3 (genes listed for only part of it)
Step 1: GTP => 2,5-Diamino-6-(5-phospho-D-ribosylamino)pyrimidin-4(3H)-one. GTP + 4 H2O <=> Formate + 2,5-Diamino-6-(5-phospho-D-ribosylamino)pyrimidin-4(3H)-one + 2 Orthophosphate (R00425, EC 3.5.4.25). Catalysed by 3,4-dihydroxy 2-butanone 4-phosphate synthase / GTP cyclohydrolase II: ribB (OTK00_000496).
Step 2: 2,5-Diamino-6-(5-phospho-D-ribosylamino)pyrimidin-4(3H)-one => 5-Amino-6-(5'-phosphoribosylamino)uracil. 2,5-Diamino-6-(5-phospho-D-ribosylamino)pyrimidin-4(3H)-one + H2O <=> 5-Amino-6-(5'-phosphoribosylamino)uracil + Ammonia (R03459, EC 3.5.4.26). Catalysed by diaminohydroxyphosphoribosylaminopyrimidine deaminase / 5-amino-6-(5-phosphoribosylamino)uracil reductase: ribD (OTK00_000498).
Step 3: 5-Amino-6-(5'-phosphoribosylamino)uracil => 5-Amino-6-(5'-phospho-D-ribitylamino)uracil. 5-Amino-6-(5'-phospho-D-ribitylamino)uracil + NADP+ <=> 5-Amino-6-(5'-phosphoribosylamino)uracil + NADPH + H+ (R03458, EC 1.1.1.193). Catalysed by diaminohydroxyphosphoribosylaminopyrimidine deaminase / 5-amino-6-(5-phosphoribosylamino)uracil reductase: ribD.
Step 4: 5-Amino-6-(5'-phospho-D-ribitylamino)uracil => 5-Amino-6-(1-D-ribitylamino)uracil. Reaction R07280. No gene is listed for this step.
Step 5: New starting compound: D-Ribulose 5-phosphate => L-3,4-Dihydroxybutan-2-one 4-phosphate. D-Ribulose 5-phosphate <=> L-3,4-Dihydroxybutan-2-one 4-phosphate + Formate (R07281, EC 4.1.99.12). Catalysed by 3,4-dihydroxy 2-butanone 4-phosphate synthase / GTP cyclohydrolase II: ribB.
Step 6: 5-Amino-6-(1-D-ribitylamino)uracil + L-3,4-Dihydroxybutan-2-one 4-phosphate => 6,7-Dimethyl-8-(D-ribityl)lumazine. 5-Amino-6-(1-D-ribitylamino)uracil + L-3,4-Dihydroxybutan-2-one 4-phosphate <=> 6,7-Dimethyl-8-(D-ribityl)lumazine + 2 H2O + Orthophosphate (R04457, EC 2.5.1.78). Catalysed by 6,7-dimethyl-8-ribityllumazine synthase: ribE (OTK00_000495).
Step 7: 6,7-Dimethyl-8-(D-ribityl)lumazine => Riboflavin. 2 6,7-Dimethyl-8-(D-ribityl)lumazine <=> Riboflavin + 5-Amino-6-(1-D-ribitylamino)uracil (R00066, EC 2.5.1.9). Catalysed by riboflavin synthase: OTK00_000497.
Step 8: Riboflavin => FMN. ATP + Riboflavin <=> ADP + FMN (R00549, EC 2.7.1.26). Catalysed by riboflavin kinase / FMN adenylyltransferase: OTK00_001037.
Step 9: FMN => FAD. ATP + FMN <=> Diphosphate + FAD (R00161, EC 2.7.7.2). Catalysed by riboflavin kinase / FMN adenylyltransferase: OTK00_001037.

## Reaction sequence 4 (genes listed for only part of it)
Step 1: Sulfur-carrier protein => Adenylyl-[sulfur-carrier protein]. Sulfur-carrier protein + ATP <=> Adenylyl-[sulfur-carrier protein] + Diphosphate (R07459, EC 2.7.7.73). Catalysed by sulfur carrier protein ThiS adenylyltransferase: thiF (OTK00_000201).
Step 2: Adenylyl-[sulfur-carrier protein] => Thiocarboxy-[sulfur-carrier protein]. [Enzyme]-S-sulfanylcysteine + Adenylyl-[sulfur-carrier protein] + Reduced acceptor <=> AMP + Thiocarboxy-[sulfur-carrier protein] + [Enzyme]-cysteine + Acceptor (R07461, EC 2.8.1.4). Catalysed by tRNA uracil 4-sulfurtransferase: thiI (OTK00_001436).
Step 3: New starting compound: L-Tyrosine => Iminoglycine. L-Tyrosine + S-Adenosyl-L-methionine + Reduced acceptor <=> Iminoglycine + 4-Cresol + 5'-Deoxyadenosine + L-Methionine + Acceptor (R10246, EC 4.1.99.19). Catalysed by 2-iminoacetate synthase: thiH (OTK00_000200), hydG (OTK00_002301).
Step 4: 1-Deoxy-D-xylulose 5-phosphate + Iminoglycine + Thiocarboxy-[sulfur-carrier protein] => 2-[(2R,5Z)-2-Carboxy-4-methylthiazol-5(2H)-ylidene]ethyl phosphate. 1-Deoxy-D-xylulose 5-phosphate + Iminoglycine + Thiocarboxy-[sulfur-carrier protein] <=> 2-[(2R,5Z)-2-Carboxy-4-methylthiazol-5(2H)-ylidene]ethyl phosphate + Sulfur-carrier protein + 2 H2O (R10247, EC 2.8.1.10). Catalysed by thiazole synthase: OTK00_000199.
Step 5: 2-[(2R,5Z)-2-Carboxy-4-methylthiazol-5(2H)-ylidene]ethyl phosphate => 2-(2-Carboxy-4-methylthiazol-5-yl)ethyl phosphate. Reaction R09977. No gene is listed for this step.
Step 6: New starting compound: Aminoimidazole ribotide => 4-Amino-2-methyl-5-(phosphooxymethyl)pyrimidine. Aminoimidazole ribotide + S-Adenosyl-L-methionine <=> 4-Amino-2-methyl-5-(phosphooxymethyl)pyrimidine + 5'-Deoxyadenosine + L-Methionine + Formate + CO (R03472, EC 4.1.99.17). Catalysed by phosphomethylpyrimidine synthase: thiC (OTK00_000203).
Step 7: 4-Amino-2-methyl-5-(phosphooxymethyl)pyrimidine => 4-Amino-5-hydroxymethyl-2-methylpyrimidine diphosphate. ATP + 4-Amino-2-methyl-5-(phosphooxymethyl)pyrimidine <=> ADP + 4-Amino-5-hydroxymethyl-2-methylpyrimidine diphosphate (R04509, EC 2.7.4.7). Catalysed by hydroxymethylpyrimidine/phosphomethylpyrimidine kinase: thiD (OTK00_000204).
Step 8: 4-Amino-5-hydroxymethyl-2-methylpyrimidine diphosphate + 2-(2-Carboxy-4-methylthiazol-5-yl)ethyl phosphate => Thiamin monophosphate. 4-Amino-5-hydroxymethyl-2-methylpyrimidine diphosphate + 2-(2-Carboxy-4-methylthiazol-5-yl)ethyl phosphate <=> Thiamin monophosphate + Diphosphate + CO2 (R10712, EC 2.5.1.3). Catalysed by thiamine-phosphate pyrophosphorylase: thiE (OTK00_000202).
Step 9: Thiamin monophosphate => Thiamin diphosphate. Reaction R00617. No gene is listed for this step.

## Reaction sequence 5
Step 1: L-Glutamine => Carbamoyl phosphate. 2 ATP + L-Glutamine + HCO3- + H2O <=> 2 ADP + Orthophosphate + L-Glutamate + Carbamoyl phosphate (R00575, EC 6.3.5.5). Catalysed by carbamoyl-phosphate synthase large subunit: carB (OTK00_000925), carB (OTK00_001259); carbamoyl-phosphate synthase small subunit: carA (OTK00_000926).
Step 2: Carbamoyl phosphate => N-Carbamoyl-L-aspartate. Carbamoyl phosphate + L-Aspartate <=> Orthophosphate + N-Carbamoyl-L-aspartate (R01397, EC 2.1.3.2). Catalysed by aspartate carbamoyltransferase catalytic subunit: OTK00_001262.
Step 3: N-Carbamoyl-L-aspartate => (S)-Dihydroorotate. (S)-Dihydroorotate + H2O <=> N-Carbamoyl-L-aspartate (R01993, EC 3.5.2.3). Catalysed by dihydroorotase: OTK00_001261.
Step 4: (S)-Dihydroorotate => Orotate. (S)-Dihydroorotate + NAD+ <=> Orotate + H+ + NADH (R01869, EC 1.3.1.14). Catalysed by dihydroorotate dehydrogenase electron transfer subunit: OTK00_001258; dihydroorotate dehydrogenase (NAD+) catalytic subunit: OTK00_001257.
Step 5: Orotate + 5-Phospho-alpha-D-ribose 1-diphosphate => Orotidine 5'-phosphate. Orotidine 5'-phosphate + Diphosphate <=> Orotate + 5-Phospho-alpha-D-ribose 1-diphosphate (R01870, EC 2.4.2.10). Catalysed by orotate phosphoribosyltransferase: pyrE (OTK00_001255).
Step 6: Orotidine 5'-phosphate => UMP. Orotidine 5'-phosphate <=> UMP + CO2 (R00965, EC 4.1.1.23). Catalysed by orotidine-5'-phosphate decarboxylase: pyrF (OTK00_001260).

## Reaction sequence 6 (genes listed for only part of it)
Step 1: Malonyl-[acyl-carrier protein] => Malonyl-[acp] methyl ester. Reaction R09543. No gene is listed for this step.
Step 2: Malonyl-[acp] methyl ester => 3-Ketoglutaryl-[acp] methyl ester. Malonyl-[acp] methyl ester + Malonyl-[acyl-carrier protein] <=> 3-Ketoglutaryl-[acp] methyl ester + CO2 + Acyl-carrier protein (R10115, EC 2.3.1.179). Catalysed by 3-oxoacyl-[acyl-carrier-protein] synthase II: fabF (OTK00_001551).
Step 3: 3-Ketoglutaryl-[acp] methyl ester => 3-Hydroxyglutaryl-[acp] methyl ester. 3-Ketoglutaryl-[acp] methyl ester + NADPH + H+ <=> 3-Hydroxyglutaryl-[acp] methyl ester + NADP+ (R10116, EC 1.1.1.100). Catalysed by 3-oxoacyl-[acyl-carrier protein] reductase: fabG (OTK00_001553).
Step 4: 3-Hydroxyglutaryl-[acp] methyl ester => Enoylglutaryl-[acp] methyl ester. 3-Hydroxyglutaryl-[acp] methyl ester <=> Enoylglutaryl-[acp] methyl ester + H2O (R10117, EC 4.2.1.59). Catalysed by 3-hydroxyacyl-[acyl-carrier-protein] dehydratase: fabZ (OTK00_000636).
Step 5: Enoylglutaryl-[acp] methyl ester => Glutaryl-[acp] methyl ester. Reaction R10118. No gene is listed for this step.
Step 6: Glutaryl-[acp] methyl ester => 3-Ketopimeloyl-[acp] methyl ester. Glutaryl-[acp] methyl ester + Malonyl-[acyl-carrier protein] <=> 3-Ketopimeloyl-[acp] methyl ester + CO2 + Acyl-carrier protein (R10119, EC 2.3.1.179). Catalysed by 3-oxoacyl-[acyl-carrier-protein] synthase II: fabF.
Step 7: 3-Ketopimeloyl-[acp] methyl ester => 3-Hydroxypimeloyl-[acp] methyl ester. 3-Ketopimeloyl-[acp] methyl ester + NADPH + H+ <=> 3-Hydroxypimeloyl-[acp] methyl ester + NADP+ (R10120, EC 1.1.1.100). Catalysed by 3-oxoacyl-[acyl-carrier protein] reductase: fabG.
Step 8: 3-Hydroxypimeloyl-[acp] methyl ester => Enoylpimeloyl-[acp] methyl ester. 3-Hydroxypimeloyl-[acp] methyl ester <=> Enoylpimeloyl-[acp] methyl ester + H2O (R10121, EC 4.2.1.59). Catalysed by 3-hydroxyacyl-[acyl-carrier-protein] dehydratase: fabZ.
Step 9: Enoylpimeloyl-[acp] methyl ester => Pimeloyl-[acyl-carrier protein] methyl ester. Reaction R10122. No gene is listed for this step.
Step 10: Pimeloyl-[acyl-carrier protein] methyl ester => Pimeloyl-[acyl-carrier protein]. Reaction R09725. No gene is listed for this step.

## Reaction sequence 7 (genes listed for only part of it)
Step 1: L-Valine <=> 3-Methyl-2-oxobutanoic acid. L-Valine + 2-Oxoglutarate <=> 3-Methyl-2-oxobutanoic acid + L-Glutamate (R01214, EC 2.6.1.42). Catalysed by branched-chain amino acid aminotransferase: ilvE (OTK00_000521).
Step 2: 3-Methyl-2-oxobutanoic acid => 2-Dehydropantoate. 5,10-Methylenetetrahydrofolate + 3-Methyl-2-oxobutanoic acid + H2O <=> Tetrahydrofolate + 2-Dehydropantoate (R01226, EC 2.1.2.11). Catalysed by 3-methyl-2-oxobutanoate hydroxymethyltransferase: panB (OTK00_001751).
Step 3: 2-Dehydropantoate => (R)-Pantoate. Reaction R02472. No gene is listed for this step.
Step 4: New starting compound: L-Aspartate => beta-Alanine. L-Aspartate <=> beta-Alanine + CO2 (R00489, EC 4.1.1.11). Catalysed by aspartate 1-decarboxylase: OTK00_001748.
Step 5: (R)-Pantoate + beta-Alanine => Pantothenate. ATP + (R)-Pantoate + beta-Alanine <=> AMP + Diphosphate + Pantothenate (R02473, EC 6.3.2.1). Catalysed by pantoate--beta-alanine ligase: panC (OTK00_001750).

## Reaction sequence 8 (genes listed for only part of it)
Step 1: GTP => (8S)-3',8-Cyclo-7,8-dihydroguanosine 5'-triphosphate. GTP + S-Adenosyl-L-methionine + Reduced acceptor <=> (8S)-3',8-Cyclo-7,8-dihydroguanosine 5'-triphosphate + 5'-Deoxyadenosine + L-Methionine + Acceptor (R09394, EC 4.1.99.22). Catalysed by GTP 3',8-cyclase: moaA (OTK00_000682).
Step 2: (8S)-3',8-Cyclo-7,8-dihydroguanosine 5'-triphosphate => Precursor Z. (8S)-3',8-Cyclo-7,8-dihydroguanosine 5'-triphosphate + H2O <=> Precursor Z + Diphosphate (R11372, EC 4.6.1.17). Catalysed by cyclic pyranopterin monophosphate synthase: OTK00_000683.
Step 3: Precursor Z => Molybdopterin. Reaction R09395. No gene is listed for this step.
Step 4: Molybdopterin => Adenylated molybdopterin. ATP + Molybdopterin <=> Diphosphate + Adenylated molybdopterin (R09726, EC 2.7.7.75). Catalysed by molybdopterin adenylyltransferase: OTK00_000684.
Step 5: Adenylated molybdopterin => Molybdoenzyme molybdenum cofactor. Adenylated molybdopterin + Molybdate <=> Molybdoenzyme molybdenum cofactor + AMP + H2O (R09735, EC 2.10.1.1). Catalysed by molybdopterin molybdotransferase: OTK00_000680.

## Reaction sequence 9 (genes listed for only part of it)
Step 1: IMP => N6-(1,2-Dicarboxyethyl)-AMP. GTP + IMP + L-Aspartate <=> GDP + Orthophosphate + N6-(1,2-Dicarboxyethyl)-AMP (R01135, EC 6.3.4.4). Catalysed by adenylosuccinate synthase: OTK00_002392.
Step 2: N6-(1,2-Dicarboxyethyl)-AMP => AMP. N6-(1,2-Dicarboxyethyl)-AMP <=> Fumarate + AMP (R01083, EC 4.3.2.2). Catalysed by adenylosuccinate lyase: purB (OTK00_001582).
Step 3: AMP => ADP. ATP + AMP <=> 2 ADP (R00127, EC 2.7.4.3). Catalysed by adenylate kinase: OTK00_000881.
Step 4: ADP => ATP. Reaction R00331. No gene is listed for this step.

## Reaction sequence 10 (genes listed for only part of it)
Step 1: UMP <=> UDP. ATP + UMP <=> ADP + UDP (R00158, EC 2.7.4.22). Catalysed by uridylate kinase: pyrH (OTK00_000802).
Step 2: UDP <=> UTP. Reaction R00156. No gene is listed for this step.
Step 3: UTP => CTP. ATP + UTP + Ammonia <=> ADP + Orthophosphate + CTP (R00571, EC 6.3.4.2). Catalysed by CTP synthase: OTK00_002370. Alternatively: ATP + UTP + L-Glutamine + H2O <=> ADP + Orthophosphate + CTP + L-Glutamate (R00573, EC 6.3.4.2). Catalysed by CTP synthase: OTK00_002370.
Step 4: CTP <=> CDP. Reaction R00570. No gene is listed for this step.

## Further reactions
L-Glutamate => L-Glutamyl-tRNA(Glu). tRNA(Glu) + L-Glutamate + ATP <=> L-Glutamyl-tRNA(Glu) + Diphosphate + AMP (R05578, EC 6.1.1.17, 6.1.1.24). Catalysed by glutamyl-tRNA synthetase: gltX (OTK00_000964); nondiscriminating glutamyl-tRNA synthetase: gltX (OTK00_002084).
L-Formylkynurenine => L-Kynurenine. L-Formylkynurenine + H2O <=> Formate + L-Kynurenine (R01959, EC 3.5.1.9). Catalysed by arylformamidase: OTK00_000506.
6-(Hydroxymethyl)-7,8-dihydropterin => Dihydropteroate. 6-(Hydroxymethyl)-7,8-dihydropterin + 4-Aminobenzoate <=> Dihydropteroate + H2O (R03066, EC 2.5.1.15). Catalysed by dihydropteroate synthase: folP (OTK00_000069).
6-Hydroxymethyl-7,8-dihydropterin diphosphate => Dihydropteroate. 6-Hydroxymethyl-7,8-dihydropterin diphosphate + 4-Aminobenzoate <=> Diphosphate + Dihydropteroate (R03067, EC 2.5.1.15). Catalysed by dihydropteroate synthase: folP.
Dihydropteroate => Dihydrofolate. ATP + Dihydropteroate + L-Glutamate <=> ADP + Orthophosphate + Dihydrofolate (R02237, EC 6.3.2.12, 6.3.2.17). Catalysed by dihydrofolate synthase / folylpolyglutamate synthase: OTK00_001069.
D-Glucose 1-phosphate => UDP-glucose. UTP + D-Glucose 1-phosphate <=> Diphosphate + UDP-glucose (R00289, EC 2.7.7.9). Catalysed by UTP--glucose-1-phosphate uridylyltransferase: galU (OTK00_001558).
UDP-glucose => UDP-glucuronate. UDP-glucose + H2O + 2 NAD+ <=> UDP-glucuronate + 2 NADH + 2 H+ (R00286, EC 1.1.1.22). Catalysed by UDPglucose 6-dehydrogenase: OTK00_002171.
D-4'-Phosphopantothenate => (R)-4'-Phosphopantothenoyl-L-cysteine. CTP + D-4'-Phosphopantothenate + L-Cysteine <=> CMP + Diphosphate + (R)-4'-Phosphopantothenoyl-L-cysteine (R04231, EC 6.3.2.5). Catalysed by phosphopantothenoylcysteine decarboxylase / phosphopantothenate---cysteine ligase: coaBC (OTK00_001019).
(R)-4'-Phosphopantothenoyl-L-cysteine => Pantetheine 4'-phosphate. (R)-4'-Phosphopantothenoyl-L-cysteine <=> Pantetheine 4'-phosphate + CO2 (R03269, EC 4.1.1.36). Catalysed by phosphopantothenoylcysteine decarboxylase / phosphopantothenate---cysteine ligase: coaBC.
Pantetheine 4'-phosphate => Dephospho-CoA. ATP + Pantetheine 4'-phosphate <=> Diphosphate + Dephospho-CoA (R03035, EC 2.7.7.3). Catalysed by pantetheine-phosphate adenylyltransferase: coaD (OTK00_001401).
Thiamin monophosphate => Thiamine. Thiamin monophosphate + H2O <=> Thiamine + Orthophosphate (R02135, EC 3.1.3.1). Catalysed by alkaline phosphatase: OTK00_002405.
Thiamine => Thiamin diphosphate. ATP + Thiamine <=> AMP + Thiamin diphosphate (R00619, EC 2.7.6.2). Catalysed by thiamine pyrophosphokinase: OTK00_000811.
Dethiobiotin => Biotin. Dethiobiotin + Sulfur donor + 2 S-Adenosyl-L-methionine + 2 e- + 2 H+ <=> Biotin + 2 L-Methionine + 2 5'-Deoxyadenosine (R01078, EC 2.8.1.6). Catalysed by biotin synthase: hydE (OTK00_002255).
(2R)-O-Phospho-3-sulfolactate => (2R)-3-Sulfolactate. (2R)-O-Phospho-3-sulfolactate + H2O <=> (2R)-3-Sulfolactate + Orthophosphate (R05789, EC 3.1.3.71). Catalysed by 2-phosphosulfolactate phosphatase: OTK00_000139.
Pantothenate => D-4'-Phosphopantothenate. ATP + Pantothenate <=> ADP + D-4'-Phosphopantothenate (R03018, EC 2.7.1.33). Catalysed by type III pantothenate kinase: OTK00_000458.
D-Ribose 5-phosphate + D-Glyceraldehyde 3-phosphate + L-Glutamine => Pyridoxal phosphate. D-Ribose 5-phosphate + D-Glyceraldehyde 3-phosphate + L-Glutamine <=> Pyridoxal phosphate + L-Glutamate + 3 H2O + Orthophosphate (R10089, EC 4.3.3.6). Catalysed by pyridoxal 5'-phosphate synthase pdxS subunit: pdxS (OTK00_000747); pyridoxal 5'-phosphate synthase pdxT subunit: pdxT (OTK00_000748).
7,8-Dihydroneopterin 3'-triphosphate => 7,8-Dihydroneopterin. 7,8-Dihydroneopterin 3'-triphosphate + 3 H2O <=> 7,8-Dihydroneopterin + 3 Orthophosphate (R04620, EC 3.1.3.1). Catalysed by alkaline phosphatase: OTK00_002405.
Chorismate => 4-Amino-4-deoxychorismate. Chorismate + L-Glutamine <=> 4-Amino-4-deoxychorismate + L-Glutamate (R01716, EC 2.6.1.85). Catalysed by para-aminobenzoate synthetase component II: OTK00_000476; para-aminobenzoate synthetase component I: pabB (OTK00_000477).
GTP => 7,8-Dihydroneopterin 3'-triphosphate. GTP + H2O <=> 7,8-Dihydroneopterin 3'-triphosphate + Formate (R00424, EC 3.5.4.16). Catalysed by GTP cyclohydrolase IB: folE2 (OTK00_000174).
7,8-Dihydroneopterin 3'-triphosphate => 6-Pyruvoyltetrahydropterin. 7,8-Dihydroneopterin 3'-triphosphate <=> 6-Pyruvoyltetrahydropterin + Triphosphate (R04286, EC 4.2.3.12). Catalysed by 6-pyruvoyltetrahydropterin/6-carboxytetrahydropterin synthase: queD (OTK00_000173).
4-Methyl-5-(2-phosphooxyethyl)thiazole + 4-Amino-5-hydroxymethyl-2-methylpyrimidine diphosphate => Thiamin monophosphate. 4-Amino-5-hydroxymethyl-2-methylpyrimidine diphosphate + 4-Methyl-5-(2-phosphooxyethyl)thiazole <=> Diphosphate + Thiamin monophosphate (R03223, EC 2.5.1.3). Catalysed by thiamine-phosphate pyrophosphorylase: thiE.
NAD+ => NADP+. ATP + NAD+ <=> ADP + NADP+ (R00104, EC 2.7.1.23). Catalysed by NAD+ kinase: OTK00_001293.
Tetrahydrofolate <=> THF-L-glutamate. ATP + Tetrahydrofolate + L-Glutamate <=> ADP + Orthophosphate + THF-L-glutamate (R00942, EC 6.3.2.17). Catalysed by dihydrofolate synthase / folylpolyglutamate synthase: OTK00_001069.
4-Amino-5-hydroxymethyl-2-methylpyrimidine => 4-Amino-2-methyl-5-(phosphooxymethyl)pyrimidine. ATP + 4-Amino-5-hydroxymethyl-2-methylpyrimidine <=> ADP + 4-Amino-2-methyl-5-(phosphooxymethyl)pyrimidine (R03471, EC 2.7.1.49). Catalysed by hydroxymethylpyrimidine/phosphomethylpyrimidine kinase: thiD.
L-Methionine => S-Adenosyl-L-methionine. Orthophosphate + Diphosphate + S-Adenosyl-L-methionine <=> ATP + L-Methionine + H2O (R00177, EC 2.5.1.6). Catalysed by S-adenosylmethionine synthetase: metK (OTK00_000538).
L-Cysteine => [Enzyme]-S-sulfanylcysteine. [Enzyme]-cysteine + L-Cysteine <=> [Enzyme]-S-sulfanylcysteine + L-Alanine (R07460, EC 2.8.1.7). Catalysed by cysteine desulfurase: nifS (OTK00_000900), OTK00_001437.
THF-polyglutamate <=> THF-polyglutamate. ATP + THF-polyglutamate(n) + L-Glutamate <=> ADP + Orthophosphate + THF-polyglutamate(n+1) (R04241, EC 6.3.2.17). Catalysed by dihydrofolate synthase / folylpolyglutamate synthase: OTK00_001069.

## Other genes on the map
folK (OTK00_000071): 2-amino-4-hydroxy-6-hydroxymethyldihydropteridine diphosphokinase [K00950; EC 2.7.6.3]

This pathway is Biosynthesis of cofactors - Caldicellulosiruptor morganii.
KEGG pathway cmor01240
Class: Pathway map

## Modules complete in this genome
C1-unit interconversion, prokaryotes (M00140)
NAD biosynthesis, aspartate => quinolinate => NAD (M00115)
Pyridoxal phosphate biosynthesis, R5P + glyceraldehyde-3P + glutamine => pyridoxal-P (M00916)
